ATLASmodel_new (apachecolab/GEM-Generation-Pipeline): Reactions with no subsystem (part 43 of 453)
Organism: an organism or community that the file does not name
133845 reactions.

9382. R18917
   2 NADPH + Oxygen + H+ + O-Acetyl-ADP-ribose <=> H2O + 2 NADP+|NADP|Nicotinamideadenine dinucleotide phosphate|beta-Nicotinamideadenine dinucleotide phosphate|TPN|Triphosphopyridinenucleotide| + Acetate + ADP-ribose

9383. R27928
   CoA|CoenzymeA|CoA-SH| + O-Acetyl-ADP-ribose <=> Acetyl-CoA|Acetylcoenzyme A| + ADP-ribose

9384. R3140
   NADP+|NADP|Nicotinamideadenine dinucleotide phosphate|beta-Nicotinamideadenine dinucleotide phosphate|TPN|Triphosphopyridinenucleotide| + CoA|CoenzymeA|CoA-SH| + Acetaldehyde <=> NADPH + Acetyl-CoA|Acetylcoenzyme A|

9385. R23405
   S-Adenosyl-L-methionine|S-Adenosylmethionine|AdoMet|SAM| + Acetyl-CoA|Acetylcoenzyme A| <=> S-Adenosyl-L-homocysteine|S-Adenosylhomocysteine| + H+ + Propanoyl-CoA

9386. R22757
   S-Adenosyl-L-methionine|S-Adenosylmethionine|AdoMet|SAM| + Gibberellin A9 <=> S-Adenosyl-L-homocysteine|S-Adenosylhomocysteine| + H+ + Methyl gibberellin A9

9387. R13971
   NADPH + Oxygen + H+ + Methyl gibberellin A9 <=> H2O + NADP+|NADP|Nicotinamideadenine dinucleotide phosphate|beta-Nicotinamideadenine dinucleotide phosphate|TPN|Triphosphopyridinenucleotide| + Methyl gibberellin A4

9388. R16203
   NADH|DPNH|Reducednicotinamide adenine dinucleotide| + Oxygen + H+ + Methyl gibberellin A9 <=> H2O + NAD+|NAD|Nicotinamideadenine dinucleotide|DPN|Diphosphopyridinenucleotide|Nadide| + Methyl gibberellin A4

9389. R18912
   2 NADPH + Oxygen + H+ + Methyl gibberellin A4 <=> H2O + 2 NADP+|NADP|Nicotinamideadenine dinucleotide phosphate|beta-Nicotinamideadenine dinucleotide phosphate|TPN|Triphosphopyridinenucleotide| + Methanol + Gibberellin A4

9390. R18548
   2 NADPH + Oxygen + H+ + 1-Methoxy-2-hydroxyanthracene <=> H2O + 2 NADP+|NADP|Nicotinamideadenine dinucleotide phosphate|beta-Nicotinamideadenine dinucleotide phosphate|TPN|Triphosphopyridinenucleotide| + Methanol + 1,2-Anthracenediol

9391. R18550
   2 NADPH + Oxygen + H+ + Formononetin 7-O-glucoside-6''-O-malonate <=> H2O + 2 NADP+|NADP|Nicotinamideadenine dinucleotide phosphate|beta-Nicotinamideadenine dinucleotide phosphate|TPN|Triphosphopyridinenucleotide| + Methanol + Malonyldaidzin

9392. R18543
   2 NADPH + Oxygen + H+ + Malonyldaidzin <=> H2O + 2 NADP+|NADP|Nicotinamideadenine dinucleotide phosphate|beta-Nicotinamideadenine dinucleotide phosphate|TPN|Triphosphopyridinenucleotide| + Malonate + Daidzin

9393. R12169
   Oxygen + Oxaloacetate + Taurine <=> CO2 + Sulfite + Malonate + Aminoacetaldehyde

9394. R12235
   Oxygen + Oxaloacetate + L-Cysteate <=> CO2 + Sulfite + Malonate + 2-Aminomalonate semialdehyde

9395. R12367
   Oxygen + Oxaloacetate + 3-Aminopropanesulfonate <=> CO2 + Sulfite + Malonate + 3-Aminopropanal

9396. R12433
   Oxygen + Oxaloacetate + 2-Hydroxyethanesulfonate <=> CO2 + Sulfite + Glycolaldehyde + Malonate

9397. R8979
   H2O + Oxygen + Triethanolamine <=> Hydrogen peroxide|H2O2|Oxydol| + Glycolaldehyde + Diethanolamine

9398. R8980
   H2O + Oxygen + Diethanolamine <=> Hydrogen peroxide|H2O2|Oxydol| + Ethanolamine + Glycolaldehyde

9399. R9826
   Ethanolamine + Glycolaldehyde + FADH2 <=> H2O + FAD + Diethanolamine

9400. R9825
   Glycolaldehyde + FADH2 + Diethanolamine <=> H2O + FAD + Triethanolamine

9401. R11738
   NADH|DPNH|Reducednicotinamide adenine dinucleotide| + Oxygen + H+ + Triethanolamine <=> H2O + NAD+|NAD|Nicotinamideadenine dinucleotide|DPN|Diphosphopyridinenucleotide|Nadide| + Glycolaldehyde + Diethanolamine

9402. R9035
   H2O + Oxygen + Miglitol <=> Hydrogen peroxide|H2O2|Oxydol| + Glycolaldehyde + Deoxymannojirimycin

9403. R9074
   H2O + Oxygen + Porritoxin <=> Hydrogen peroxide|H2O2|Oxydol| + Glycolaldehyde + Zinnimidine

9404. R9971
   Glycolaldehyde + FADH2 + Oleamide <=> H2O + FAD + Oleoylethanolamide

9405. R41513
   Ethanolamine + Oleoyl-[acyl-carrier protein] <=> Thiol + Oleoylethanolamide

9406. R3052
   NADPH + H+ + Acyl-[acyl-carrier protein] <=> NADP+|NADP|Nicotinamideadenine dinucleotide phosphate|beta-Nicotinamideadenine dinucleotide phosphate|TPN|Triphosphopyridinenucleotide| + Thiol + Long-chain aldehyde

9407. R3083
   NADPH + H+ + But-2-enoyl-[acyl-carrier protein] <=> NADP+|NADP|Nicotinamideadenine dinucleotide phosphate|beta-Nicotinamideadenine dinucleotide phosphate|TPN|Triphosphopyridinenucleotide| + Thiol + Crotonaldehyde

9408. R3086
   NADPH + H+ + Acetyl-[acyl-carrier protein] <=> NADP+|NADP|Nicotinamideadenine dinucleotide phosphate|beta-Nicotinamideadenine dinucleotide phosphate|TPN|Triphosphopyridinenucleotide| + Acetaldehyde + Thiol

9409. R3090
   NADPH + H+ + Dodecanoyl-[acyl-carrier protein] <=> NADP+|NADP|Nicotinamideadenine dinucleotide phosphate|beta-Nicotinamideadenine dinucleotide phosphate|TPN|Triphosphopyridinenucleotide| + Thiol + Dodecylaldehyde

9410. R3098
   NADPH + H+ + trans-Hex-2-enoyl-[acp] <=> NADP+|NADP|Nicotinamideadenine dinucleotide phosphate|beta-Nicotinamideadenine dinucleotide phosphate|TPN|Triphosphopyridinenucleotide| + Thiol + (E)-2-Hexenal

9411. R3101
   NADPH + H+ + 3-Oxododecanoyl-[acp] <=> NADP+|NADP|Nicotinamideadenine dinucleotide phosphate|beta-Nicotinamideadenine dinucleotide phosphate|TPN|Triphosphopyridinenucleotide| + Thiol + Decanoyl acetaldehyde

9412. R3114
   NADP+|NADP|Nicotinamideadenine dinucleotide phosphate|beta-Nicotinamideadenine dinucleotide phosphate|TPN|Triphosphopyridinenucleotide| + Thiol + Decanoyl acetaldehyde <=> NADPH + 3-Oxododecanoyl-[acp]

9413. R10703
   Hydrogen peroxide|H2O2|Oxydol| + (R)-3-Hydroxydodecanoyl-[acp] <=> 2 H2O + 3-Oxododecanoyl-[acp]

9414. R27744
   CoA|CoenzymeA|CoA-SH| + 3-Oxododecanoyl-[acp] <=> Acetyl-[acyl-carrier protein] + Decanoyl-CoA

9415. R3139
   NADP+|NADP|Nicotinamideadenine dinucleotide phosphate|beta-Nicotinamideadenine dinucleotide phosphate|TPN|Triphosphopyridinenucleotide| + Acetaldehyde + Thiol <=> NADPH + Acetyl-[acyl-carrier protein]

9416. R10907
   Hydrogen peroxide|H2O2|Oxydol| + Alkane + Thioacetate <=> 2 H2O + Acetyl-[acyl-carrier protein]

9417. R27691
   Orthophosphate + Acetyl-[acyl-carrier protein] <=> Thiol + Acetyl phosphate

9418. R3102
   NADPH + H+ + trans-Hexadec-2-enoyl-[acp] <=> NADP+|NADP|Nicotinamideadenine dinucleotide phosphate|beta-Nicotinamideadenine dinucleotide phosphate|TPN|Triphosphopyridinenucleotide| + Thiol + Hexadecenal

9419. R3103
   NADPH + H+ + Hexadecanoyl-[acp] <=> NADP+|NADP|Nicotinamideadenine dinucleotide phosphate|beta-Nicotinamideadenine dinucleotide phosphate|TPN|Triphosphopyridinenucleotide| + Thiol + Hexadecanal

9420. R3112
   NADP+|NADP|Nicotinamideadenine dinucleotide phosphate|beta-Nicotinamideadenine dinucleotide phosphate|TPN|Triphosphopyridinenucleotide| + Thiol + 7-Oxoheptanoic acid <=> NADPH + Pimeloyl-[acyl-carrier protein]

9421. R18857
   2 NADPH + Oxygen + H+ + Pimeloyl-[acyl-carrier protein] methyl ester <=> H2O + 2 NADP+|NADP|Nicotinamideadenine dinucleotide phosphate|beta-Nicotinamideadenine dinucleotide phosphate|TPN|Triphosphopyridinenucleotide| + Methanol + Pimeloyl-[acyl-carrier protein]

9422. R18567
   2 NADPH + Oxygen + H+ + Peonidin-3-(p-coumaroyl)-rutinoside-5-glucoside <=> H2O + 2 NADP+|NADP|Nicotinamideadenine dinucleotide phosphate|beta-Nicotinamideadenine dinucleotide phosphate|TPN|Triphosphopyridinenucleotide| + Methanol + Cyanidin-3-(p-coumaroyl)-rutinoside-5-glucoside

9423. R18568
   2 NADPH + Oxygen + H+ + Petunidin-3-(p-coumaroyl)-rutinoside-5-glucoside <=> H2O + 2 NADP+|NADP|Nicotinamideadenine dinucleotide phosphate|beta-Nicotinamideadenine dinucleotide phosphate|TPN|Triphosphopyridinenucleotide| + Methanol + Delphinidin-3-(p-coumaroyl)-rutinoside-5-glucoside

9424. R18569
   2 NADPH + Oxygen + H+ + Malvidin-3-(p-coumaroyl)-rutinoside-5-glucoside <=> H2O + 2 NADP+|NADP|Nicotinamideadenine dinucleotide phosphate|beta-Nicotinamideadenine dinucleotide phosphate|TPN|Triphosphopyridinenucleotide| + Methanol + Petunidin-3-(p-coumaroyl)-rutinoside-5-glucoside

9425. R18593
   2 NADPH + Oxygen + H+ + Homoeriodictyol chalcone <=> H2O + 2 NADP+|NADP|Nicotinamideadenine dinucleotide phosphate|beta-Nicotinamideadenine dinucleotide phosphate|TPN|Triphosphopyridinenucleotide| + Methanol + Eriodictyol chalcone

9426. R12893
   NADPH + Oxygen + H+ + Naringenin chalcone <=> H2O + NADP+|NADP|Nicotinamideadenine dinucleotide phosphate|beta-Nicotinamideadenine dinucleotide phosphate|TPN|Triphosphopyridinenucleotide| + Eriodictyol chalcone

9427. R13063
   NADPH + Oxygen + H+ + Butein <=> H2O + NADP+|NADP|Nicotinamideadenine dinucleotide phosphate|beta-Nicotinamideadenine dinucleotide phosphate|TPN|Triphosphopyridinenucleotide| + Eriodictyol chalcone

9428. R14973
   NADH|DPNH|Reducednicotinamide adenine dinucleotide| + Oxygen + H+ + Naringenin chalcone <=> H2O + NAD+|NAD|Nicotinamideadenine dinucleotide|DPN|Diphosphopyridinenucleotide|Nadide| + Eriodictyol chalcone

9429. R15204
   NADH|DPNH|Reducednicotinamide adenine dinucleotide| + Oxygen + H+ + Butein <=> H2O + NAD+|NAD|Nicotinamideadenine dinucleotide|DPN|Diphosphopyridinenucleotide|Nadide| + Eriodictyol chalcone

9430. R18526
   2 NADPH + Oxygen + H+ + Eriodictyol chalcone <=> H2O + 2 NADP+|NADP|Nicotinamideadenine dinucleotide phosphate|beta-Nicotinamideadenine dinucleotide phosphate|TPN|Triphosphopyridinenucleotide| + 1,2,3,5-Tetrahydroxybenzene + Caffeic aldehyde

9431. R18085
   2 NADPH + Oxygen + H+ + Multifidol <=> H2O + 2 NADP+|NADP|Nicotinamideadenine dinucleotide phosphate|beta-Nicotinamideadenine dinucleotide phosphate|TPN|Triphosphopyridinenucleotide| + 2-Methylbutanal + 1,2,3,5-Tetrahydroxybenzene

9432. R2851
   NADPH + H+ + Ailanthinone <=> NADP+|NADP|Nicotinamideadenine dinucleotide phosphate|beta-Nicotinamideadenine dinucleotide phosphate|TPN|Triphosphopyridinenucleotide| + 2-Methylbutanal + Glaucarubolone

9433. R3018
   NADH|DPNH|Reducednicotinamide adenine dinucleotide| + H+ + S-(2-Methylbutanoyl)-dihydrolipoamide <=> NAD+|NAD|Nicotinamideadenine dinucleotide|DPN|Diphosphopyridinenucleotide|Nadide| + Dihydrolipoamide + 2-Methylbutanal

9434. R3173
   NADP+|NADP|Nicotinamideadenine dinucleotide phosphate|beta-Nicotinamideadenine dinucleotide phosphate|TPN|Triphosphopyridinenucleotide| + CoA|CoenzymeA|CoA-SH| + 2-Methylbutanal <=> NADPH + 2-Methylbutanoyl-CoA

9435. R6111
   NADH|DPNH|Reducednicotinamide adenine dinucleotide| + H+ + 2-Methylbut-2-enoyl-CoA <=> NAD+|NAD|Nicotinamideadenine dinucleotide|DPN|Diphosphopyridinenucleotide|Nadide| + 2-Methylbutanoyl-CoA

9436. R2438
   NADH|DPNH|Reducednicotinamide adenine dinucleotide| + H+ + 2-Acetyl-1-alkyl-sn-glycero-3-phosphate <=> NAD+|NAD|Nicotinamideadenine dinucleotide|DPN|Diphosphopyridinenucleotide|Nadide| + Acetaldehyde + 1-Alkyl-sn-glycero-3-phosphate

9437. R2440
   NADH|DPNH|Reducednicotinamide adenine dinucleotide| + H+ + Tolylacetate <=> NAD+|NAD|Nicotinamideadenine dinucleotide|DPN|Diphosphopyridinenucleotide|Nadide| + Acetaldehyde + 4-Cresol

9438. R2752
   NADPH + H+ + Tolylacetate <=> NADP+|NADP|Nicotinamideadenine dinucleotide phosphate|beta-Nicotinamideadenine dinucleotide phosphate|TPN|Triphosphopyridinenucleotide| + Acetaldehyde + 4-Cresol

9439. R10783
   2 H2O + Tolylacetate + Propylene <=> Hydrogen peroxide|H2O2|Oxydol| + 4-Cresol + Pentan-2-one

9440. R10805
   2 H2O + Tolylacetate + 4-Vinylguaiacol <=> Hydrogen peroxide|H2O2|Oxydol| + 4-Cresol + Zingerone

9441. R10857
   2 H2O + Tolylacetate + Dehydroalanine <=> Hydrogen peroxide|H2O2|Oxydol| + 4-Cresol + 2-Amino-4-oxopentanoic acid

9442. R14466
   NADPH + Oxygen + H+ + Toluene <=> H2O + NADP+|NADP|Nicotinamideadenine dinucleotide phosphate|beta-Nicotinamideadenine dinucleotide phosphate|TPN|Triphosphopyridinenucleotide| + 4-Cresol

9443. R14472
   NADPH + Oxygen + H+ + 4-Cresol <=> H2O + NADP+|NADP|Nicotinamideadenine dinucleotide phosphate|beta-Nicotinamideadenine dinucleotide phosphate|TPN|Triphosphopyridinenucleotide| + p-Hydroxybenzyl alcohol

9444. R14089
   NADPH + Oxygen + H+ + Benzyl alcohol <=> H2O + NADP+|NADP|Nicotinamideadenine dinucleotide phosphate|beta-Nicotinamideadenine dinucleotide phosphate|TPN|Triphosphopyridinenucleotide| + p-Hydroxybenzyl alcohol

9445. R16625
   NADH|DPNH|Reducednicotinamide adenine dinucleotide| + Oxygen + H+ + Benzyl alcohol <=> H2O + NAD+|NAD|Nicotinamideadenine dinucleotide|DPN|Diphosphopyridinenucleotide|Nadide| + p-Hydroxybenzyl alcohol

9446. R16766
   NADH|DPNH|Reducednicotinamide adenine dinucleotide| + Oxygen + H+ + 4-Cresol <=> H2O + NAD+|NAD|Nicotinamideadenine dinucleotide|DPN|Diphosphopyridinenucleotide|Nadide| + p-Hydroxybenzyl alcohol

9447. R18194
   2 NADPH + Oxygen + H+ + 4-Benzyloxybenzyl alcohol <=> H2O + 2 NADP+|NADP|Nicotinamideadenine dinucleotide phosphate|beta-Nicotinamideadenine dinucleotide phosphate|TPN|Triphosphopyridinenucleotide| + Benzyl alcohol + p-Hydroxybenzyl alcohol

9448. R18640
   2 NADPH + Oxygen + H+ + Gastrodin <=> H2O + 2 NADP+|NADP|Nicotinamideadenine dinucleotide phosphate|beta-Nicotinamideadenine dinucleotide phosphate|TPN|Triphosphopyridinenucleotide| + D-Glucose + p-Hydroxybenzyl alcohol

9449. R20977
   Oxygen + Tetrahydrobiopterin + Benzyl alcohol <=> 4a-Hydroxytetrahydrobiopterin + p-Hydroxybenzyl alcohol

9450. R20691
   Oxygen + Tetrahydrobiopterin + Dibenzofuran <=> 2-Hydroxydibenzofuran + 4a-Hydroxytetrahydrobiopterin

9451. R13016
   NADPH + Oxygen + H+ + Dibenzofuran <=> H2O + NADP+|NADP|Nicotinamideadenine dinucleotide phosphate|beta-Nicotinamideadenine dinucleotide phosphate|TPN|Triphosphopyridinenucleotide| + 2-Hydroxydibenzofuran

9452. R15157
   NADH|DPNH|Reducednicotinamide adenine dinucleotide| + Oxygen + H+ + Dibenzofuran <=> H2O + NAD+|NAD|Nicotinamideadenine dinucleotide|DPN|Diphosphopyridinenucleotide|Nadide| + 2-Hydroxydibenzofuran

9453. R22360
   2 H+ + 8-Hydroxy-2-chlorodibenzofuran <=> Cl- + 2-Hydroxydibenzofuran

9454. R22363
   2 H+ + 8-Hydroxy-3-chlorodibenzofuran <=> Cl- + 2-Hydroxydibenzofuran

9455. R12621
   NADH|DPNH|Reducednicotinamide adenine dinucleotide| + Oxygen + H+ + 4-Chloroacetophenone <=> NAD+|NAD|Nicotinamideadenine dinucleotide|DPN|Diphosphopyridinenucleotide|Nadide| + Cl- + 3',4'-Dihydroxyacetophenone

9456. R2442
   NADH|DPNH|Reducednicotinamide adenine dinucleotide| + H+ + 1-O-Sinapoyl-beta-D-glucose <=> NAD+|NAD|Nicotinamideadenine dinucleotide|DPN|Diphosphopyridinenucleotide|Nadide| + D-Glucose + Sinapoyl aldehyde

9457. R2446
   NADH|DPNH|Reducednicotinamide adenine dinucleotide| + H+ + O-Acetyl-L-serine <=> NAD+|NAD|Nicotinamideadenine dinucleotide|DPN|Diphosphopyridinenucleotide|Nadide| + L-Serine + Acetaldehyde

9458. R2449
   NADH|DPNH|Reducednicotinamide adenine dinucleotide| + H+ + Acetic ester <=> NAD+|NAD|Nicotinamideadenine dinucleotide|DPN|Diphosphopyridinenucleotide|Nadide| + Alcohol + Acetaldehyde

9459. R2450
   NADH|DPNH|Reducednicotinamide adenine dinucleotide| + H+ + Vindoline <=> NAD+|NAD|Nicotinamideadenine dinucleotide|DPN|Diphosphopyridinenucleotide|Nadide| + Acetaldehyde + Deacetylvindoline

9460. R2454
   NADH|DPNH|Reducednicotinamide adenine dinucleotide| + H+ + Glycyl-tRNA(Gly) <=> NAD+|NAD|Nicotinamideadenine dinucleotide|DPN|Diphosphopyridinenucleotide|Nadide| + tRNA + Aminoacetaldehyde

9461. R2455
   NADH|DPNH|Reducednicotinamide adenine dinucleotide| + H+ + Dolichyl palmitate <=> NAD+|NAD|Nicotinamideadenine dinucleotide|DPN|Diphosphopyridinenucleotide|Nadide| + Dolichol + Hexadecanal

9462. R2458
   NADH|DPNH|Reducednicotinamide adenine dinucleotide| + H+ + Retinyl palmitate <=> NAD+|NAD|Nicotinamideadenine dinucleotide|DPN|Diphosphopyridinenucleotide|Nadide| + Retinol + Hexadecanal

9463. R2459
   NADH|DPNH|Reducednicotinamide adenine dinucleotide| + H+ + 6-Acetyl-D-glucose <=> NAD+|NAD|Nicotinamideadenine dinucleotide|DPN|Diphosphopyridinenucleotide|Nadide| + D-Glucose + Acetaldehyde

9464. R2461
   NADH|DPNH|Reducednicotinamide adenine dinucleotide| + H+ + N-(Acetyloxy)benzenamine <=> NAD+|NAD|Nicotinamideadenine dinucleotide|DPN|Diphosphopyridinenucleotide|Nadide| + Acetaldehyde + Hydroxylaminobenzene

9465. R2762
   NADPH + H+ + N-(Acetyloxy)benzenamine <=> NADP+|NADP|Nicotinamideadenine dinucleotide phosphate|beta-Nicotinamideadenine dinucleotide phosphate|TPN|Triphosphopyridinenucleotide| + Acetaldehyde + Hydroxylaminobenzene

9466. R10136
   2 NADH|DPNH|Reducednicotinamide adenine dinucleotide| + 2 H+ + Nitrobenzene <=> H2O + 2 NAD+|NAD|Nicotinamideadenine dinucleotide|DPN|Diphosphopyridinenucleotide|Nadide| + Hydroxylaminobenzene

9467. R10173
   NADH|DPNH|Reducednicotinamide adenine dinucleotide| + H+ + Hydroxylaminobenzene <=> H2O + NAD+|NAD|Nicotinamideadenine dinucleotide|DPN|Diphosphopyridinenucleotide|Nadide| + Aniline

9468. R9145
   H2O + Oxygen + N-Ethylaniline <=> Hydrogen peroxide|H2O2|Oxydol| + Acetaldehyde + Aniline

9469. R8408
   H2O + Oxygen + 1,3,7-Trimethyluric acid <=> Hydrogen peroxide|H2O2|Oxydol| + Formaldehyde + 3,7-Dimethyluric acid

9470. R11460
   NADH|DPNH|Reducednicotinamide adenine dinucleotide| + Oxygen + H+ + 3,7-Dimethyluric acid <=> H2O + NAD+|NAD|Nicotinamideadenine dinucleotide|DPN|Diphosphopyridinenucleotide|Nadide| + Formaldehyde + 7-Methyluric acid

9471. R11456
   NADH|DPNH|Reducednicotinamide adenine dinucleotide| + Oxygen + H+ + 1,7-Dimethyluric acid <=> H2O + NAD+|NAD|Nicotinamideadenine dinucleotide|DPN|Diphosphopyridinenucleotide|Nadide| + Formaldehyde + 7-Methyluric acid

9472. R23117
   S-Adenosyl-L-methionine|S-Adenosylmethionine|AdoMet|SAM| + 7-Methyluric acid <=> S-Adenosyl-L-homocysteine|S-Adenosylhomocysteine| + H+ + 3,7-Dimethyluric acid

9473. R11462
   NADH|DPNH|Reducednicotinamide adenine dinucleotide| + Oxygen + H+ + 1,3,7-Trimethyluric acid <=> H2O + NAD+|NAD|Nicotinamideadenine dinucleotide|DPN|Diphosphopyridinenucleotide|Nadide| + Formaldehyde + 3,7-Dimethyluric acid

9474. R23125
   S-Adenosyl-L-methionine|S-Adenosylmethionine|AdoMet|SAM| + 3,7-Dimethyluric acid <=> S-Adenosyl-L-homocysteine|S-Adenosylhomocysteine| + H+ + 1,3,7-Trimethyluric acid

9475. R11461
   NADH|DPNH|Reducednicotinamide adenine dinucleotide| + Oxygen + H+ + 1,3,7-Trimethyluric acid <=> H2O + NAD+|NAD|Nicotinamideadenine dinucleotide|DPN|Diphosphopyridinenucleotide|Nadide| + Formaldehyde + 1,7-Dimethyluric acid

9476. R23118
   S-Adenosyl-L-methionine|S-Adenosylmethionine|AdoMet|SAM| + 7-Methyluric acid <=> S-Adenosyl-L-homocysteine|S-Adenosylhomocysteine| + H+ + 1,7-Dimethyluric acid

9477. R23119
   S-Adenosyl-L-methionine|S-Adenosylmethionine|AdoMet|SAM| + 1,7-Dimethyluric acid <=> S-Adenosyl-L-homocysteine|S-Adenosylhomocysteine| + H+ + 1,3,7-Trimethyluric acid

9478. R21622
   H2O + Oxygen + Caffeine <=> Hydrogen peroxide|H2O2|Oxydol| + 1,3,7-Trimethyluric acid

9479. R24343
   S-Adenosyl-L-homocysteine|S-Adenosylhomocysteine| + 1,3,7-Trimethyluric acid <=> S-Adenosyl-L-methionine|S-Adenosylmethionine|AdoMet|SAM| + 1,7-Dimethyluric acid

9480. R23124
   S-Adenosyl-L-methionine|S-Adenosylmethionine|AdoMet|SAM| + 1-Methyluric acid <=> S-Adenosyl-L-homocysteine|S-Adenosylhomocysteine| + H+ + 1,7-Dimethyluric acid

9481. R24168
   S-Adenosyl-L-homocysteine|S-Adenosylhomocysteine| + 1,7-Dimethyluric acid <=> S-Adenosyl-L-methionine|S-Adenosylmethionine|AdoMet|SAM| + 1-Methyluric acid

9482. R23534
   S-Adenosyl-L-methionine|S-Adenosylmethionine|AdoMet|SAM| + Urate <=> S-Adenosyl-L-homocysteine|S-Adenosylhomocysteine| + H+ + 1-Methyluric acid

9483. R24341
   S-Adenosyl-L-homocysteine|S-Adenosylhomocysteine| + 1-Methyluric acid <=> S-Adenosyl-L-methionine|S-Adenosylmethionine|AdoMet|SAM| + Urate

9484. R22758
   S-Adenosyl-L-methionine|S-Adenosylmethionine|AdoMet|SAM| + Gibberellin A4 <=> S-Adenosyl-L-homocysteine|S-Adenosylhomocysteine| + H+ + Methyl gibberellin A4

9485. R20294
   Oxygen + 2 H+ + Methyl gibberellin A9 <=> H2O + Methyl gibberellin A4

9486. R24825
   S-Adenosyl-L-methionine|S-Adenosylmethionine|AdoMet|SAM| + Gibberellin A4 <=> S-Adenosyl-L-homocysteine|S-Adenosylhomocysteine| + Methyl gibberellin A4

9487. R25876
   5-Methyl-5,6,7,8-tetrahydromethanopterin|5-Methyltetrahydromethanopterin|5-Methyl-H4MPT| + Gibberellin A4 <=> 5,6,7,8-Tetrahydromethanopterin|H4MPT|Tetrahydromethanopterin| + Methyl gibberellin A4

9488. R25825
   Phosphatidyl-N-methylethanolamine + 5-Methyl-5,6,7,8-tetrahydromethanopterin|5-Methyltetrahydromethanopterin|5-Methyl-H4MPT| <=> 5,6,7,8-Tetrahydromethanopterin|H4MPT|Tetrahydromethanopterin| + Phosphatidyl-N-dimethylethanolamine

9489. R25826
   5,6,7,8-Tetrahydromethanopterin|H4MPT|Tetrahydromethanopterin| + 3,7,4'-Tri-O-methylquercetin <=> 3,7-Di-O-methylquercetin + 5-Methyl-5,6,7,8-tetrahydromethanopterin|5-Methyltetrahydromethanopterin|5-Methyl-H4MPT|

9490. R18943
   2 NADPH + Oxygen + H+ + 3,7-Di-O-methylquercetin <=> H2O + 2 NADP+|NADP|Nicotinamideadenine dinucleotide phosphate|beta-Nicotinamideadenine dinucleotide phosphate|TPN|Triphosphopyridinenucleotide| + Methanol + 3-O-Methylquercetin

9491. R18599
   2 NADPH + Oxygen + H+ + Xanthohumol <=> H2O + 2 NADP+|NADP|Nicotinamideadenine dinucleotide phosphate|beta-Nicotinamideadenine dinucleotide phosphate|TPN|Triphosphopyridinenucleotide| + Methanol + Desmethylxanthohumol

9492. R18601
   2 NADPH + Oxygen + H+ + Pinostrobin <=> H2O + 2 NADP+|NADP|Nicotinamideadenine dinucleotide phosphate|beta-Nicotinamideadenine dinucleotide phosphate|TPN|Triphosphopyridinenucleotide| + Methanol + Pinocembrin

9493. R18604
   2 NADPH + Oxygen + H+ + Methyl farnesoate <=> H2O + 2 NADP+|NADP|Nicotinamideadenine dinucleotide phosphate|beta-Nicotinamideadenine dinucleotide phosphate|TPN|Triphosphopyridinenucleotide| + Methanol + Farnesoic acid

9494. R18605
   2 NADPH + Oxygen + H+ + (10S)-Juvenile hormone III diol <=> H2O + 2 NADP+|NADP|Nicotinamideadenine dinucleotide phosphate|beta-Nicotinamideadenine dinucleotide phosphate|TPN|Triphosphopyridinenucleotide| + Methanol + (10S)-Juvenile hormone III acid diol

9495. R18610
   2 NADPH + Oxygen + H+ + Codeine-6-glucuronide <=> H2O + 2 NADP+|NADP|Nicotinamideadenine dinucleotide phosphate|beta-Nicotinamideadenine dinucleotide phosphate|TPN|Triphosphopyridinenucleotide| + Methanol + Morphine-6-glucuronide

9496. R18620
   2 NADPH + Oxygen + H+ + 1-(3,4-Dimethoxyphenyl)ethane-1,2-diol <=> H2O + 2 NADP+|NADP|Nicotinamideadenine dinucleotide phosphate|beta-Nicotinamideadenine dinucleotide phosphate|TPN|Triphosphopyridinenucleotide| + Methanol + 3-Methoxy-4-hydroxyphenylethyleneglycol

9497. R18625
   2 NADPH + Oxygen + H+ + Anhalonine <=> H2O + 2 NADP+|NADP|Nicotinamideadenine dinucleotide phosphate|beta-Nicotinamideadenine dinucleotide phosphate|TPN|Triphosphopyridinenucleotide| + Methanol + Anhalonidine

9498. R18627
   2 NADPH + Oxygen + H+ + O-Methylandrocymbine <=> H2O + 2 NADP+|NADP|Nicotinamideadenine dinucleotide phosphate|beta-Nicotinamideadenine dinucleotide phosphate|TPN|Triphosphopyridinenucleotide| + Methanol + Isoandrocymbine

9499. R18628
   2 NADPH + Oxygen + H+ + Kreysigine <=> H2O + 2 NADP+|NADP|Nicotinamideadenine dinucleotide phosphate|beta-Nicotinamideadenine dinucleotide phosphate|TPN|Triphosphopyridinenucleotide| + Methanol + Floramultine

9500. R18647
   2 NADPH + Oxygen + H+ + Methyl palmitate <=> H2O + 2 NADP+|NADP|Nicotinamideadenine dinucleotide phosphate|beta-Nicotinamideadenine dinucleotide phosphate|TPN|Triphosphopyridinenucleotide| + Methanol + Hexadecanoic acid

9501. R18648
   2 NADPH + Oxygen + H+ + Methyl nigakinone <=> H2O + 2 NADP+|NADP|Nicotinamideadenine dinucleotide phosphate|beta-Nicotinamideadenine dinucleotide phosphate|TPN|Triphosphopyridinenucleotide| + Methanol + Nigakinone

9502. R18653
   2 NADPH + Oxygen + H+ + Obtusin <=> H2O + 2 NADP+|NADP|Nicotinamideadenine dinucleotide phosphate|beta-Nicotinamideadenine dinucleotide phosphate|TPN|Triphosphopyridinenucleotide| + Methanol + Aurantio-obtusin

9503. R18658
   2 NADPH + Oxygen + H+ + Rhamnocitrin <=> H2O + 2 NADP+|NADP|Nicotinamideadenine dinucleotide phosphate|beta-Nicotinamideadenine dinucleotide phosphate|TPN|Triphosphopyridinenucleotide| + Methanol + Kaempferol

9504. R18659
   2 NADPH + Oxygen + H+ + Salicifoline <=> H2O + 2 NADP+|NADP|Nicotinamideadenine dinucleotide phosphate|beta-Nicotinamideadenine dinucleotide phosphate|TPN|Triphosphopyridinenucleotide| + Methanol + Coryneine

9505. R18660
   2 NADPH + Oxygen + H+ + Schizandrin <=> H2O + 2 NADP+|NADP|Nicotinamideadenine dinucleotide phosphate|beta-Nicotinamideadenine dinucleotide phosphate|TPN|Triphosphopyridinenucleotide| + Methanol + Gomisin H

9506. R18668
   2 NADPH + Oxygen + H+ + 2-Methoxy-5-nitrophenol <=> H2O + 2 NADP+|NADP|Nicotinamideadenine dinucleotide phosphate|beta-Nicotinamideadenine dinucleotide phosphate|TPN|Triphosphopyridinenucleotide| + Methanol + 4-Nitrocatechol

9507. R18669
   2 NADPH + Oxygen + H+ + 2-Methoxy-4-nitrophenol <=> H2O + 2 NADP+|NADP|Nicotinamideadenine dinucleotide phosphate|beta-Nicotinamideadenine dinucleotide phosphate|TPN|Triphosphopyridinenucleotide| + Methanol + 4-Nitrocatechol

9508. R18672
   2 NADPH + Oxygen + H+ + o-Methylpsychotrine <=> H2O + 2 NADP+|NADP|Nicotinamideadenine dinucleotide phosphate|beta-Nicotinamideadenine dinucleotide phosphate|TPN|Triphosphopyridinenucleotide| + Methanol + Psychotrine

9509. R18677
   2 NADPH + Oxygen + H+ + Kurarinone <=> H2O + 2 NADP+|NADP|Nicotinamideadenine dinucleotide phosphate|beta-Nicotinamideadenine dinucleotide phosphate|TPN|Triphosphopyridinenucleotide| + Methanol + Sophoraflavanone G

9510. R18694
   2 NADPH + Oxygen + H+ + Ubiquinone-6 <=> H2O + 2 NADP+|NADP|Nicotinamideadenine dinucleotide phosphate|beta-Nicotinamideadenine dinucleotide phosphate|TPN|Triphosphopyridinenucleotide| + Methanol + 2-Hexaprenyl-3-methyl-5-hydroxy-6-methoxy-1,4-benzoquinone

9511. R18695
   2 NADPH + Oxygen + H+ + Ubiquinone-8 <=> H2O + 2 NADP+|NADP|Nicotinamideadenine dinucleotide phosphate|beta-Nicotinamideadenine dinucleotide phosphate|TPN|Triphosphopyridinenucleotide| + Methanol + 2-Octaprenyl-3-methyl-5-hydroxy-6-methoxy-1,4-benzoquinone

9512. R18696
   2 NADPH + Oxygen + H+ + Methylarbutin <=> H2O + 2 NADP+|NADP|Nicotinamideadenine dinucleotide phosphate|beta-Nicotinamideadenine dinucleotide phosphate|TPN|Triphosphopyridinenucleotide| + Methanol + Arbutin

9513. R18698
   2 NADPH + Oxygen + H+ + Chryso-obtusin <=> H2O + 2 NADP+|NADP|Nicotinamideadenine dinucleotide phosphate|beta-Nicotinamideadenine dinucleotide phosphate|TPN|Triphosphopyridinenucleotide| + Methanol + Obtusin

9514. R18703
   2 NADPH + Oxygen + H+ + 1-Dehydro-[6]-gingerdione <=> H2O + 2 NADP+|NADP|Nicotinamideadenine dinucleotide phosphate|beta-Nicotinamideadenine dinucleotide phosphate|TPN|Triphosphopyridinenucleotide| + Methanol + 1-(3,4-Dihydroxyphenyl)-1-decene-3,5-dione

9515. R18707
   2 NADPH + Oxygen + H+ + 3-Methoxytyramine-betaxanthin <=> H2O + 2 NADP+|NADP|Nicotinamideadenine dinucleotide phosphate|beta-Nicotinamideadenine dinucleotide phosphate|TPN|Triphosphopyridinenucleotide| + Methanol + Miraxanthin-V

9516. R18708
   2 NADPH + Oxygen + H+ + 1-O-Feruloyl-beta-D-glucose <=> H2O + 2 NADP+|NADP|Nicotinamideadenine dinucleotide phosphate|beta-Nicotinamideadenine dinucleotide phosphate|TPN|Triphosphopyridinenucleotide| + Methanol + 1-Caffeoyl-beta-D-glucose

9517. R18710
   2 NADPH + Oxygen + H+ + Homoplantaginin <=> H2O + 2 NADP+|NADP|Nicotinamideadenine dinucleotide phosphate|beta-Nicotinamideadenine dinucleotide phosphate|TPN|Triphosphopyridinenucleotide| + Methanol + Plantaginin

9518. R18715
   2 NADPH + Oxygen + H+ + 7-Methylcapillarisin <=> H2O + 2 NADP+|NADP|Nicotinamideadenine dinucleotide phosphate|beta-Nicotinamideadenine dinucleotide phosphate|TPN|Triphosphopyridinenucleotide| + Methanol + Hispidulin

9519. R18724
   2 NADPH + Oxygen + H+ + Swertisin <=> H2O + 2 NADP+|NADP|Nicotinamideadenine dinucleotide phosphate|beta-Nicotinamideadenine dinucleotide phosphate|TPN|Triphosphopyridinenucleotide| + Methanol + Isovitexin

9520. R18726
   2 NADPH + Oxygen + H+ + Isospinosin <=> H2O + 2 NADP+|NADP|Nicotinamideadenine dinucleotide phosphate|beta-Nicotinamideadenine dinucleotide phosphate|TPN|Triphosphopyridinenucleotide| + Methanol + Vitexin 2''-O-beta-D-glucoside

9521. R18731
   2 NADPH + Oxygen + H+ + 4-Vinylguaiacol <=> H2O + 2 NADP+|NADP|Nicotinamideadenine dinucleotide phosphate|beta-Nicotinamideadenine dinucleotide phosphate|TPN|Triphosphopyridinenucleotide| + Methanol + 3,4-Dihydroxystyrene

9522. R18732
   2 NADPH + Oxygen + H+ + Cannabisin C <=> H2O + 2 NADP+|NADP|Nicotinamideadenine dinucleotide phosphate|beta-Nicotinamideadenine dinucleotide phosphate|TPN|Triphosphopyridinenucleotide| + Methanol + Cannabisin B

9523. R18733
   2 NADPH + Oxygen + H+ + Cannabisin D <=> H2O + 2 NADP+|NADP|Nicotinamideadenine dinucleotide phosphate|beta-Nicotinamideadenine dinucleotide phosphate|TPN|Triphosphopyridinenucleotide| + Methanol + Cannabisin C

9524. R18737
   2 NADPH + Oxygen + H+ + Pheophorbide a <=> H2O + 2 NADP+|NADP|Nicotinamideadenine dinucleotide phosphate|beta-Nicotinamideadenine dinucleotide phosphate|TPN|Triphosphopyridinenucleotide| + Methanol + C-13(2)-Carboxypyropheophorbide a

9525. R18738
   2 NADPH + Oxygen + H+ + N1,N5-Tri-di(hydroxyferuloyl)-N10-sinapoyl-spermidine <=> H2O + 2 NADP+|NADP|Nicotinamideadenine dinucleotide phosphate|beta-Nicotinamideadenine dinucleotide phosphate|TPN|Triphosphopyridinenucleotide| + Methanol + N1,N5,N10-Tri-(hydroxyferuloyl)-spermidine

9526. R18740
   2 NADPH + Oxygen + H+ + Sphondin <=> H2O + 2 NADP+|NADP|Nicotinamideadenine dinucleotide phosphate|beta-Nicotinamideadenine dinucleotide phosphate|TPN|Triphosphopyridinenucleotide| + Methanol + 6-Hydroxyangelicin

9527. R18741
   2 NADPH + Oxygen + H+ + Isobergapten <=> H2O + 2 NADP+|NADP|Nicotinamideadenine dinucleotide phosphate|beta-Nicotinamideadenine dinucleotide phosphate|TPN|Triphosphopyridinenucleotide| + Methanol + Isobergaptol

9528. R18742
   2 NADPH + Oxygen + H+ + 2'-Hydroxyferulic acid <=> H2O + 2 NADP+|NADP|Nicotinamideadenine dinucleotide phosphate|beta-Nicotinamideadenine dinucleotide phosphate|TPN|Triphosphopyridinenucleotide| + Methanol + 2'-Hydroxy caffeic acid

9529. R18758
   2 NADPH + Oxygen + H+ + 1-Methoxypyrene <=> H2O + 2 NADP+|NADP|Nicotinamideadenine dinucleotide phosphate|beta-Nicotinamideadenine dinucleotide phosphate|TPN|Triphosphopyridinenucleotide| + Methanol + 1-Hydroxypyrene

9530. R13439
   NADPH + Oxygen + H+ + Pyrene <=> H2O + NADP+|NADP|Nicotinamideadenine dinucleotide phosphate|beta-Nicotinamideadenine dinucleotide phosphate|TPN|Triphosphopyridinenucleotide| + 1-Hydroxypyrene

9531. R13598
   NADPH + Oxygen + H+ + 1-Hydroxypyrene <=> H2O + NADP+|NADP|Nicotinamideadenine dinucleotide phosphate|beta-Nicotinamideadenine dinucleotide phosphate|TPN|Triphosphopyridinenucleotide| + 1,8-Dihydroxypyrene

9532. R15791
   NADH|DPNH|Reducednicotinamide adenine dinucleotide| + Oxygen + H+ + 1-Hydroxypyrene <=> H2O + NAD+|NAD|Nicotinamideadenine dinucleotide|DPN|Diphosphopyridinenucleotide|Nadide| + 1,8-Dihydroxypyrene

9533. R2468
   NADH|DPNH|Reducednicotinamide adenine dinucleotide| + H+ + 4-Coumaroylshikimate <=> NAD+|NAD|Nicotinamideadenine dinucleotide|DPN|Diphosphopyridinenucleotide|Nadide| + Shikimate + 4-Hydroxycinnamyl aldehyde

9534. R2469
   NADH|DPNH|Reducednicotinamide adenine dinucleotide| + H+ + L-Histidyl-tRNA(His) <=> NAD+|NAD|Nicotinamideadenine dinucleotide|DPN|Diphosphopyridinenucleotide|Nadide| + tRNA + L-Histidinal

9535. R2770
   NADPH + H+ + L-Histidyl-tRNA(His) <=> NADP+|NADP|Nicotinamideadenine dinucleotide phosphate|beta-Nicotinamideadenine dinucleotide phosphate|TPN|Triphosphopyridinenucleotide| + tRNA + L-Histidinal

9536. R10591
   Hydrogen peroxide|H2O2|Oxydol| + L-Histidinol <=> 2 H2O + L-Histidinal

9537. R14413
   NADPH + Oxygen + H+ + L-Histidinal <=> H2O + NADP+|NADP|Nicotinamideadenine dinucleotide phosphate|beta-Nicotinamideadenine dinucleotide phosphate|TPN|Triphosphopyridinenucleotide| + L-Histidine

9538. R16358
   NADH|DPNH|Reducednicotinamide adenine dinucleotide| + Oxygen + H+ + L-Histidinal <=> H2O + NAD+|NAD|Nicotinamideadenine dinucleotide|DPN|Diphosphopyridinenucleotide|Nadide| + L-Histidine

9539. R19300
   2 NADPH + Oxygen + H+ + L-Histidyl-tRNA(His) <=> H2O + 2 NADP+|NADP|Nicotinamideadenine dinucleotide phosphate|beta-Nicotinamideadenine dinucleotide phosphate|TPN|Triphosphopyridinenucleotide| + tRNA + L-Histidine

9540. R23465
   S-Adenosyl-L-methionine|S-Adenosylmethionine|AdoMet|SAM| + L-Histidine <=> S-Adenosyl-L-homocysteine|S-Adenosylhomocysteine| + H+ + Nalpha-Methylhistidine

9541. R22759
   S-Adenosyl-L-methionine|S-Adenosylmethionine|AdoMet|SAM| + Maltol <=> S-Adenosyl-L-homocysteine|S-Adenosylhomocysteine| + H+ + Ethyl maltol

9542. R24820
   S-Adenosyl-L-methionine|S-Adenosylmethionine|AdoMet|SAM| + Maltol <=> S-Adenosyl-L-homocysteine|S-Adenosylhomocysteine| + Ethyl maltol

9543. R22760
   S-Adenosyl-L-methionine|S-Adenosylmethionine|AdoMet|SAM| + dTDP-L-olivose <=> S-Adenosyl-L-homocysteine|S-Adenosylhomocysteine| + H+ + dTDP-L-mycarose

9544. R22762
   S-Adenosyl-L-methionine|S-Adenosylmethionine|AdoMet|SAM| + 6,8a-Seco-6,8a-deoxy-5-oxoavermectin ''2b'' aglycone <=> S-Adenosyl-L-homocysteine|S-Adenosylhomocysteine| + H+ + 6,8a-Seco-6,8a-deoxy-5-oxoavermectin ''2a'' aglycone

9545. R22763
   S-Adenosyl-L-methionine|S-Adenosylmethionine|AdoMet|SAM| + 5-Oxoavermectin ''2b'' aglycone <=> S-Adenosyl-L-homocysteine|S-Adenosylhomocysteine| + H+ + 5-Oxoavermectin ''2a'' aglycone

9546. R22764
   S-Adenosyl-L-methionine|S-Adenosylmethionine|AdoMet|SAM| + Avermectin B2b aglycone <=> S-Adenosyl-L-homocysteine|S-Adenosylhomocysteine| + H+ + Avermectin A2b aglycone

9547. R22765
   S-Adenosyl-L-methionine|S-Adenosylmethionine|AdoMet|SAM| + Avermectin B2b aglycone <=> S-Adenosyl-L-homocysteine|S-Adenosylhomocysteine| + H+ + Avermectin B2a aglycone

9548. R22766
   S-Adenosyl-L-methionine|S-Adenosylmethionine|AdoMet|SAM| + Avermectin A2b aglycone <=> S-Adenosyl-L-homocysteine|S-Adenosylhomocysteine| + H+ + Avermectin A2a aglycone

9549. R22767
   S-Adenosyl-L-methionine|S-Adenosylmethionine|AdoMet|SAM| + Avermectin B2b monosaccharide <=> S-Adenosyl-L-homocysteine|S-Adenosylhomocysteine| + H+ + Avermectin A2b monosaccharide

9550. R22768
   S-Adenosyl-L-methionine|S-Adenosylmethionine|AdoMet|SAM| + Avermectin B2b monosaccharide <=> S-Adenosyl-L-homocysteine|S-Adenosylhomocysteine| + H+ + Avermectin B2a monosaccharide

9551. R22769
   S-Adenosyl-L-methionine|S-Adenosylmethionine|AdoMet|SAM| + Avermectin A2b monosaccharide <=> S-Adenosyl-L-homocysteine|S-Adenosylhomocysteine| + H+ + Avermectin A2a monosaccharide

9552. R22770
   S-Adenosyl-L-methionine|S-Adenosylmethionine|AdoMet|SAM| + Avermectin B2b <=> S-Adenosyl-L-homocysteine|S-Adenosylhomocysteine| + H+ + Avermectin A2b

9553. R22771
   S-Adenosyl-L-methionine|S-Adenosylmethionine|AdoMet|SAM| + Avermectin B2b <=> S-Adenosyl-L-homocysteine|S-Adenosylhomocysteine| + H+ + Avermectin B2a

9554. R22772
   S-Adenosyl-L-methionine|S-Adenosylmethionine|AdoMet|SAM| + Avermectin A2b <=> S-Adenosyl-L-homocysteine|S-Adenosylhomocysteine| + H+ + Avermectin A2a

9555. R22773
   S-Adenosyl-L-methionine|S-Adenosylmethionine|AdoMet|SAM| + 6,8a-Seco-6,8a-deoxy-5-oxoavermectin ''1b'' aglycone <=> S-Adenosyl-L-homocysteine|S-Adenosylhomocysteine| + H+ + 6,8a-Seco-6,8a-deoxy-5-oxoavermectin ''1a'' aglycone

9556. R22774
   S-Adenosyl-L-methionine|S-Adenosylmethionine|AdoMet|SAM| + 5-Oxoavermectin ''1b'' aglycone <=> S-Adenosyl-L-homocysteine|S-Adenosylhomocysteine| + H+ + 5-Oxoavermectin ''1a'' aglycone

9557. R22775
   S-Adenosyl-L-methionine|S-Adenosylmethionine|AdoMet|SAM| + Avermectin B1b aglycone <=> S-Adenosyl-L-homocysteine|S-Adenosylhomocysteine| + H+ + Avermectin A1b aglycone

9558. R22776
   S-Adenosyl-L-methionine|S-Adenosylmethionine|AdoMet|SAM| + Avermectin B1b aglycone <=> S-Adenosyl-L-homocysteine|S-Adenosylhomocysteine| + H+ + Avermectin B1a aglycone

9559. R22777
   S-Adenosyl-L-methionine|S-Adenosylmethionine|AdoMet|SAM| + Avermectin A1b aglycone <=> S-Adenosyl-L-homocysteine|S-Adenosylhomocysteine| + H+ + Avermectin A1a aglycone

9560. R22778
   S-Adenosyl-L-methionine|S-Adenosylmethionine|AdoMet|SAM| + Avermectin B1b monosaccharide <=> S-Adenosyl-L-homocysteine|S-Adenosylhomocysteine| + H+ + Avermectin A1b monosaccharide

9561. R22779
   S-Adenosyl-L-methionine|S-Adenosylmethionine|AdoMet|SAM| + Avermectin B1b monosaccharide <=> S-Adenosyl-L-homocysteine|S-Adenosylhomocysteine| + H+ + Avermectin B1a monosaccharide

9562. R22780
   S-Adenosyl-L-methionine|S-Adenosylmethionine|AdoMet|SAM| + Avermectin A1b monosaccharide <=> S-Adenosyl-L-homocysteine|S-Adenosylhomocysteine| + H+ + Avermectin A1a monosaccharide

9563. R22781
   S-Adenosyl-L-methionine|S-Adenosylmethionine|AdoMet|SAM| + Avermectin B1b <=> S-Adenosyl-L-homocysteine|S-Adenosylhomocysteine| + H+ + Avermectin A1b

9564. R22782
   S-Adenosyl-L-methionine|S-Adenosylmethionine|AdoMet|SAM| + Avermectin B1b <=> S-Adenosyl-L-homocysteine|S-Adenosylhomocysteine| + H+ + Avermectin B1a

9565. R22783
   S-Adenosyl-L-methionine|S-Adenosylmethionine|AdoMet|SAM| + Avermectin A1b <=> S-Adenosyl-L-homocysteine|S-Adenosylhomocysteine| + H+ + Avermectin A1a

9566. R22784
   S-Adenosyl-L-methionine|S-Adenosylmethionine|AdoMet|SAM| + Avermectin B2a aglycone <=> S-Adenosyl-L-homocysteine|S-Adenosylhomocysteine| + H+ + Avermectin A2a aglycone

9567. R22785
   S-Adenosyl-L-methionine|S-Adenosylmethionine|AdoMet|SAM| + Avermectin B2a monosaccharide <=> S-Adenosyl-L-homocysteine|S-Adenosylhomocysteine| + H+ + Avermectin A2a monosaccharide

9568. R22786
   S-Adenosyl-L-methionine|S-Adenosylmethionine|AdoMet|SAM| + Avermectin B2a <=> S-Adenosyl-L-homocysteine|S-Adenosylhomocysteine| + H+ + Avermectin A2a

9569. R22787
   S-Adenosyl-L-methionine|S-Adenosylmethionine|AdoMet|SAM| + Avermectin B1a aglycone <=> S-Adenosyl-L-homocysteine|S-Adenosylhomocysteine| + H+ + Avermectin A1a aglycone

9570. R22788
   S-Adenosyl-L-methionine|S-Adenosylmethionine|AdoMet|SAM| + Avermectin B1a monosaccharide <=> S-Adenosyl-L-homocysteine|S-Adenosylhomocysteine| + H+ + Avermectin A1a monosaccharide

9571. R22789
   S-Adenosyl-L-methionine|S-Adenosylmethionine|AdoMet|SAM| + Avermectin B1a <=> S-Adenosyl-L-homocysteine|S-Adenosylhomocysteine| + H+ + Avermectin A1a